Glycerophospholipid metabolism in Streptococcus pneumoniae EU NP01
Subsystem of AGORA2 Streptococcus pneumoniae EU NP01, a genome-scale metabolic model of Streptococcus pneumoniae EU NP01, version 2.01. It holds 123 reactions and 15 genes.

1. 14-methyl-hexa-decanoyl-ACP[acyl-carrier-protein] transferase, EC 2.3.1.180
   14-methyl-hexa-decanoyl-ACP + CoA ⇌ acyl carrier protein + fa12coa,Anteiso-C17:0 CoA Anteisoheptadecanoyl-CoA  (cytosol)
   Genes: SPAR136_RS05655
   MetaNetX MNXR53361

2. 2-methylbutanoyl-CoA[acyl-carrier-protein] transferase, EC 2.3.1.180
   2-methylbutanoyl-CoA(4-) + acyl carrier protein ⇌ 2-methylbutanoyl-ACP,2-methylbutyryl-ACP + CoA  (cytosol)
   Genes: SPAR136_RS05655
   MetaNetX MNXR53357

3. 12-methyl-tetra-decanoyl-ACP[acyl-carrier-protein] transferase, EC 2.3.1.180
   12-methyl-tetra-decanoyl-ACP + CoA ⇌ acyl carrier protein + fa4coa,Anteiso-C15:0 CoA Anteisopentadecanoyl-CoA  (cytosol)
   Genes: SPAR136_RS05655
   MetaNetX MNXR53360

4. 2-methylpropionyl-CoA[acyl-carrier-protein] transferase, EC 2.3.1.180
   acyl carrier protein + isobutyryl-CoA(4-) ⇌ 2-methylpropionyl-ACP,isobutyryl-ACP + CoA  (cytosol)
   Genes: SPAR136_RS05655
   MetaNetX MNXR53359

5. 14-methyl-pentadecanoyl-ACP[acyl-carrier-protein] transferase, EC 2.3.1.180
   14-methyl-pentadecanoyl-ACP + CoA ⇌ acyl carrier protein + fa6coa,Iso-C16:0 CoA Isohexadecanoyl-CoA  (cytosol)
   Genes: SPAR136_RS05655
   MetaNetX MNXR53365

6. 15-methyl-hexa-decanoyl-ACP[acyl-carrier-protein] transferase, EC 2.3.1.180
   15-methyl-hexa-decanoyl-ACP + CoA ⇌ acyl carrier protein + fa11coa, Iso-C17:0 CoA Isoheptadecanoyl-CoA  (cytosol)
   Genes: SPAR136_RS05655
   MetaNetX MNXR53363

7. 13-methyl-tetra-decanoyl-ACP[acyl-carrier-protein] transferase, EC 2.3.1.180
   13-methyl-tetra-decanoyl-ACP + CoA ⇌ acyl carrier protein + fa3coa,Iso-C15:0 CoA Isopentadecanoyl-CoA  (cytosol)
   Genes: SPAR136_RS05655
   MetaNetX MNXR53362

8. 12-methyl-tridecanoyl-ACP[acyl-carrier-protein] transferase, EC 2.3.1.180
   12-methyl-tridecanoyl-ACP + CoA ⇌ acyl carrier protein + fa1coa,Iso-C14:0 CoA Isotetradecanoyl-CoA  (cytosol)
   Genes: SPAR136_RS05655
   MetaNetX MNXR53364

9. 3-methylbutanoyl-CoA[acyl-carrier-protein] transferase, EC 2.3.1.180
   acyl carrier protein + Isovaleryl-CoA ⇌ 3-methylbutanoyl-ACP,isovaleryl-ACP + CoA  (cytosol)
   Genes: SPAR136_RS05655
   MetaNetX MNXR53358

10. hexadecanoyl-ACP[acyl-carrier-protein] transferase, EC 2.3.1.180
   CoA + Palmitoyl-ACP (n-C16:0ACP) ⇌ acyl carrier protein + Palmitoyl-CoA (n-C16:0CoA)  (cytosol)
   Genes: SPAR136_RS05655
   MetaNetX MNXR78083

11. stearyl-ACP[acyl-carrier-protein] transferase, EC 2.3.1.180
   CoA + Octadecanoyl-ACP (n-C18:0ACP) ⇌ acyl carrier protein + Stearoyl-CoA (n-C18:0CoA)  (cytosol)
   Genes: SPAR136_RS05655
   MetaNetX MNXR53368

12. tetradecanoyl-ACP[acyl-carrier-protein] transferase, EC 2.3.1.180
   CoA + Myristoyl-ACP (n-C14:0ACP) ⇌ acyl carrier protein + Tetradecanoyl-CoA (n-C14:0CoA)  (cytosol)
   Genes: SPAR136_RS05655
   MetaNetX MNXR53366

13. myristoyl-1-acylglycerol-3-phosphate O-acyltransferase, EC 2.3.1.51
   1-tetradecanoyl-sn-glycerol 3-phosphate + Tetradecanoyl-CoA (n-C14:0CoA) → CoA + 1,2-ditetradecanoyl-sn-glycerol 3-phosphate  (cytosol)
   Genes: SPAR136_RS11420
   MetaNetX MNXR94333

14. CDP-diacylglycerol synthetase (n-C14:0), EC 2.7.7.41
   CTP + H+ + 1,2-ditetradecanoyl-sn-glycerol 3-phosphate → CDP-1,2-ditetradecanoylglycerol + Diphosphate  (cytosol)
   Genes: SPAR136_RS04935
   MetaNetX MNXR82152

15. Phosphatidylglycerol synthase (n-C14:0), EC 2.7.8.5
   CDP-1,2-ditetradecanoylglycerol + Glycerol 3-phosphate → CMP + H+ + Phosphatidylglycerophosphate (ditetradecanoyl, n-C14:0)  (cytosol)
   Genes: SPAR136_RS14800
   MetaNetX MNXR69693

16. phosphatidylglycerol phosphate phosphatase (n-C14:0), EC 3.1.3.27
   H2O + Phosphatidylglycerophosphate (ditetradecanoyl, n-C14:0) → Phosphatidylglycerol (ditetradecanoyl, n-C14:0) + phosphate  (cytosol)
   Genes: SPAR136_RS12985
   MetaNetX MNXR94243

17. myristoyl-cardiolipin synthase, EC 2.7.8.-
   2 Phosphatidylglycerol (ditetradecanoyl, n-C14:0) ⇌ cardiolipin (tetratetradecanoyl, n-C14:0) + Glycerol  (cytosol)
   Genes: SPAR136_RS04635
   MetaNetX MNXR94338

18. palmitoyl-cardiolipin synthase, EC 2.7.8.-
   2 Phosphatidylglycerol (dihexadecanoyl, n-C16:0) ⇌ cardiolipin (tetrahexadecanoyl, n-C16:0) + Glycerol  (cytosol)
   Genes: SPAR136_RS04635
   MetaNetX MNXR80553

19. stearoyl-cardiolipin synthase, EC 2.7.8.-
   2 Phosphatidylglycerol (dioctadecanoyl, n-C18:0) ⇌ cardiolipin (tetraoctadecanoyl, n-C18:0) + Glycerol  (cytosol)
   Genes: SPAR136_RS04635
   MetaNetX MNXR80555

20. anteisopentadecanoyl-cardiolipin synthase, EC 2.7.8.-
   2 Phosphatidylglycerol (12-methyl-tetradecanoyl, anteiso-C15) ⇌ cardiolipin (12-methyl-tetradecanoyl, anteiso-C15) + Glycerol  (cytosol)
   Genes: SPAR136_RS04635
   MetaNetX MNXR80560

21. anteisoheptadecanoyl-cardiolipin synthase, EC 2.7.8.-
   2 Phosphatidylglycerol (14-methyl-hexadecanoyl, anteiso-C17) ⇌ cardiolipin (14-methyl-hexadecanoyl, anteiso-C17) + Glycerol  (cytosol)
   Genes: SPAR136_RS04635
   MetaNetX MNXR80557

22. isotetradecanoyl-cardiolipin synthase, EC 2.7.8.-
   2 Phosphatidylglycerol (12-methyltridecanoyl, iso-C14) ⇌ cardiolipin (12-methyl-tridecanoyl, iso-C14) + Glycerol  (cytosol)
   Genes: SPAR136_RS04635
   MetaNetX MNXR80558

23. isopentadecanoyl-cardiolipin synthase, EC 2.7.8.-
   2 Phosphatidylglycerol (13-methyltetradecanoyl, iso-C15) ⇌ cardiolipin (13-methyl-tetradecanoyl, iso-C15) + Glycerol  (cytosol)
   Genes: SPAR136_RS04635
   MetaNetX MNXR80559

24. isohexadecanoyl-cardiolipin synthase, EC 2.7.8.-
   2 Phosphatidylglycerol (14-methylpentadecanoyl, iso-C16) ⇌ cardiolipin (14-methyl-pentadecanoyl, iso-C16) + Glycerol  (cytosol)
   Genes: SPAR136_RS04635
   MetaNetX MNXR80561

25. isoheptadecanoyl-cardiolipin synthase, EC 2.7.8.-
   2 Phosphatidylglycerol (15-methyl-hexadecanoyl, iso-C17) ⇌ cardiolipin (15-methyl-hexadecanoyl, iso-C17) + Glycerol  (cytosol)
   Genes: SPAR136_RS04635
   MetaNetX MNXR80556

26. Glycerol dehydrogenase, EC 1.1.1.6
   Glycerol + NAD+ → glycerone + H+ + NADH  (cytosol)
   Genes: SPAR136_RS04890
   MetaNetX MNXR69172

27. Glycerol Kinase, EC 2.7.1.30
   ATP + Glycerol → ADP + Glycerol 3-phosphate + H+  (cytosol)
   Genes: SPAR136_RS14625
   Rhea 21647; KEGG R00847; MetaNetX MNXR100348

28. glycerol-3-phosphate acyltransferase (C12:0), EC 2.3.1.15
   Dodecanoyl-ACP (n-C12:0ACP) + Glycerol 3-phosphate → 1-acyl-sn-glycerol 3-phosphate(2-) + acyl carrier protein  (cytosol)
   Genes: SPAR136_RS03850 and SPAR136_RS07640
   MetaNetX MNXR55513

29. 1-tetradecanoyl-sn-glycerol 3-phosphate O-acyltransferase (n-C12:0), EC 2.3.1.51
   1-acyl-sn-glycerol 3-phosphate(2-) + Dodecanoyl-ACP (n-C12:0ACP) → acyl carrier protein + 1,2-didodecanoyl-sn-glycerol 3-phosphate  (cytosol)
   Genes: SPAR136_RS11420
   MetaNetX MNXR68311

30. CDP-diacylglycerol synthetase (n-C12:0), EC 2.7.7.41
   CTP + H+ + 1,2-didodecanoyl-sn-glycerol 3-phosphate → CDP-1,2-didodecanoylglycerol + Diphosphate  (cytosol)
   Genes: SPAR136_RS04935
   MetaNetX MNXR68647

31. Phosphatidylglycerol synthase (n-C12:0), EC 2.7.8.5
   CDP-1,2-didodecanoylglycerol + Glycerol 3-phosphate → CMP + H+ + Phosphatidylglycerophosphate (didodecanoyl, n-C12:0)  (cytosol)
   Genes: SPAR136_RS14800
   MetaNetX MNXR69692

32. phosphatidylglycerol phosphate phosphatase (n-C14:0), EC 3.1.3.27
   H2O + Phosphatidylglycerophosphate (didodecanoyl, n-C12:0) → Phosphatidylglycerol (didodecanoyl, n-C12:0) + phosphate  (cytosol)
   Genes: SPAR136_RS12985
   MetaNetX MNXR69680

33. glycerol-3-phosphate acyltransferase (C14:0), EC 2.3.1.15
   Glycerol 3-phosphate + Myristoyl-ACP (n-C14:0ACP) → 1-tetradecanoyl-sn-glycerol 3-phosphate + acyl carrier protein  (cytosol)
   Genes: SPAR136_RS07640 and SPAR136_RS03850
   MetaNetX MNXR69065

34. 1-tetradecanoyl-sn-glycerol 3-phosphate O-acyltransferase (n-C14:0), EC 2.3.1.51
   1-tetradecanoyl-sn-glycerol 3-phosphate + Myristoyl-ACP (n-C14:0ACP) → acyl carrier protein + 1,2-ditetradecanoyl-sn-glycerol 3-phosphate  (cytosol)
   Genes: SPAR136_RS11420
   MetaNetX MNXR81582

35. glycerol-3-phosphate acyltransferase (C14:1), EC 2.3.1.15
   Glycerol 3-phosphate + cis-tetradec-7-enoyl-[acyl-carrier protein] (n-C14:1) → 1-tetradec-7-enoyl-sn-glycerol 3-phosphate + acyl carrier protein  (cytosol)
   Genes: SPAR136_RS07640 and SPAR136_RS03850
   MetaNetX MNXR69066

36. 1-tetradec-7-enoyl-sn-glycerol 3-phosphate O-acyltransferase (n-C14:1), EC 2.3.1.51
   1-tetradec-7-enoyl-sn-glycerol 3-phosphate + cis-tetradec-7-enoyl-[acyl-carrier protein] (n-C14:1) → acyl carrier protein + 1,2-ditetradec-7-enoyl-sn-glycerol 3-phosphate  (cytosol)
   Genes: SPAR136_RS11420
   MetaNetX MNXR68313

37. CDP-diacylglycerol synthetase (n-C14:1), EC 2.7.7.41
   CTP + H+ + 1,2-ditetradec-7-enoyl-sn-glycerol 3-phosphate → CDP-1,2-ditetradec-7-enoylglycerol + Diphosphate  (cytosol)
   Genes: SPAR136_RS04935
   MetaNetX MNXR68649

38. Phosphatidylglycerol synthase (n-C14:1), EC 2.7.8.5
   CDP-1,2-ditetradec-7-enoylglycerol + Glycerol 3-phosphate → CMP + H+ + Phosphatidylglycerophosphate (ditetradec-7-enoyl, n-C14:1)  (cytosol)
   Genes: SPAR136_RS14800
   MetaNetX MNXR69694

39. phosphatidylglycerol phosphate phosphatase (n-C14:1), EC 3.1.3.27
   H2O + Phosphatidylglycerophosphate (ditetradec-7-enoyl, n-C14:1) → Phosphatidylglycerol (ditetradec-7-enoyl, n-C14:1) + phosphate  (cytosol)
   Genes: SPAR136_RS12985
   MetaNetX MNXR94244

40. glycerol-3-phosphate acyltransferase (C16:0), EC 2.3.1.15
   Glycerol 3-phosphate + Palmitoyl-ACP (n-C16:0ACP) → 1-hexadecanoyl-sn-glycerol 3-phosphate + acyl carrier protein  (cytosol)
   Genes: SPAR136_RS07640 and SPAR136_RS03850
   MetaNetX MNXR69067

41. palmitoyl-1-acylglycerol-3-phosphate O-acyltransferase, EC 2.3.1.51
   1-hexadecanoyl-sn-glycerol 3-phosphate + Palmitoyl-CoA (n-C16:0CoA) → CoA + 1,2-dihexadecanoyl-sn-glycerol 3-phosphate  (cytosol)
   Genes: SPAR136_RS11420
   MetaNetX MNXR94332

42. CDP-diacylglycerol synthetase (n-C16:0), EC 2.7.7.41
   CTP + H+ + 1,2-dihexadecanoyl-sn-glycerol 3-phosphate → CDP-1,2-dihexadecanoylglycerol + Diphosphate  (cytosol)
   Genes: SPAR136_RS04935
   MetaNetX MNXR82153

43. Phosphatidylglycerol synthase (n-C16:0), EC 2.7.8.5
   CDP-1,2-dihexadecanoylglycerol + Glycerol 3-phosphate → CMP + H+ + Phosphatidylglycerophosphate (dihexadecanoyl, n-C16:0)  (cytosol)
   Genes: SPAR136_RS14800
   MetaNetX MNXR69695

44. phosphatidylglycerol phosphate phosphatase (n-C16:0), EC 3.1.3.27
   H2O + Phosphatidylglycerophosphate (dihexadecanoyl, n-C16:0) → Phosphatidylglycerol (dihexadecanoyl, n-C16:0) + phosphate  (cytosol)
   Genes: SPAR136_RS12985
   MetaNetX MNXR69683

45. 1-hexadecanoyl-sn-glycerol 3-phosphate O-acyltransferase (n-C16:0), EC 2.3.1.51
   1-hexadecanoyl-sn-glycerol 3-phosphate + Palmitoyl-ACP (n-C16:0ACP) → acyl carrier protein + 1,2-dihexadecanoyl-sn-glycerol 3-phosphate  (cytosol)
   Genes: SPAR136_RS11420
   MetaNetX MNXR81583

46. glycerol-3-phosphate acyltransferase (C16:1), EC 2.3.1.15
   Glycerol 3-phosphate + cis-hexadec-9-enoyl-[acyl-carrier protein] (n-C16:1) → 1-hexadec-9-enoyl-sn-glycerol 3-phosphate + acyl carrier protein  (cytosol)
   Genes: SPAR136_RS03850 and SPAR136_RS07640
   MetaNetX MNXR82925

47. 1-hexadec-7-enoyl-sn-glycerol 3-phosphate O-acyltransferase (n-C16:1), EC 2.3.1.51
   1-hexadec-9-enoyl-sn-glycerol 3-phosphate + cis-hexadec-9-enoyl-[acyl-carrier protein] (n-C16:1) → acyl carrier protein + 1,2-dihexadec-9-enoyl-sn-glycerol 3-phosphate  (cytosol)
   Genes: SPAR136_RS11420
   MetaNetX MNXR81585

48. CDP-diacylglycerol synthetase (n-C16:1), EC 2.7.7.41
   CTP + H+ + 1,2-dihexadec-9-enoyl-sn-glycerol 3-phosphate → CDP-1,2-dihexadec-9-enoylglycerol + Diphosphate  (cytosol)
   Genes: SPAR136_RS04935
   MetaNetX MNXR68652

49. Phosphatidylglycerol synthase (n-C16:1), EC 2.7.8.5
   CDP-1,2-dihexadec-9-enoylglycerol + Glycerol 3-phosphate → CMP + H+ + Phosphatidylglycerophosphate (dihexadec-9-enoyl, n-C16:1)  (cytosol)
   Genes: SPAR136_RS14800
   MetaNetX MNXR69697

50. phosphatidylglycerol phosphate phosphatase (n-C16:1), EC 3.1.3.27
   H2O + Phosphatidylglycerophosphate (dihexadec-9-enoyl, n-C16:1) → Phosphatidylglycerol (dihexadec-9-enoyl, n-C16:1) + phosphate  (cytosol)
   Genes: SPAR136_RS12985
   MetaNetX MNXR69685

51. glycerol-3-phosphate acyltransferase (C18:0), EC 2.3.1.15
   Glycerol 3-phosphate + Octadecanoyl-ACP (n-C18:0ACP) → 1-octadecanoyl-sn-glycerol 3-phosphate + acyl carrier protein  (cytosol)
   Genes: SPAR136_RS03850 and SPAR136_RS07640
   MetaNetX MNXR82926

52. stearoyl-1-acylglycerol-3-phosphate O-acyltransferase, EC 2.3.1.51
   1-octadecanoyl-sn-glycerol 3-phosphate + Stearoyl-CoA (n-C18:0CoA) → CoA + 1,2-dioctadecanoyl-sn-glycerol 3-phosphate  (cytosol)
   Genes: SPAR136_RS11420
   MetaNetX MNXR94334

53. CDP-diacylglycerol synthetase (n-C18:0), EC 2.7.7.41
   CTP + H+ + 1,2-dioctadecanoyl-sn-glycerol 3-phosphate → CDP-1,2-dioctadecanoylglycerol + Diphosphate  (cytosol)
   Genes: SPAR136_RS04935
   MetaNetX MNXR82154

54. Phosphatidylglycerol synthase (n-C18:0), EC 2.7.8.5
   CDP-1,2-dioctadecanoylglycerol + Glycerol 3-phosphate → CMP + H+ + Phosphatidylglycerophosphate (dioctadecanoyl, n-C18:0)  (cytosol)
   Genes: SPAR136_RS14800
   MetaNetX MNXR69698

55. phosphatidylglycerol phosphate phosphatase (n-C18:0), EC 3.1.3.27
   H2O + Phosphatidylglycerophosphate (dioctadecanoyl, n-C18:0) → Phosphatidylglycerol (dioctadecanoyl, n-C18:0) + phosphate  (cytosol)
   Genes: SPAR136_RS12985
   MetaNetX MNXR69686

56. Phosphatidylserine syntase (n-C18:0), EC 2.7.8.8
   CDP-1,2-dioctadecanoylglycerol + L-serine → CMP + H+ + phosphatidylserine (dioctadecanoyl, n-C18:0)  (cytosol)
   MetaNetX MNXR69817

57. Phosphatidylserine decarboxylase (n-C18:0), EC 4.1.1.65
   H+ + phosphatidylserine (dioctadecanoyl, n-C18:0) → CO2 + phosphatidylethanolamine (dioctadecanoyl, n-C18:0)  (cytosol)
   MetaNetX MNXR69806

58. Phosphatidate phosphatase (n-C18:0), EC 3.1.3.4
   H2O + 1,2-dioctadecanoyl-sn-glycerol 3-phosphate → 1,2-Diacyl-sn-glycerol (dioctadecanoyl, n-C18:0) + phosphate  (cytosol)
   MetaNetX MNXR94236

59. diacylglycerol kinase (n-C18:0), EC 2.7.1.107
   1,2-Diacyl-sn-glycerol (dioctadecanoyl, n-C18:0) + ATP → ADP + H+ + 1,2-dioctadecanoyl-sn-glycerol 3-phosphate  (cytosol)
   Genes: SPAR136_RS08250
   MetaNetX MNXR94183

60. 1-octadecanoyl-sn-glycerol 3-phosphate O-acyltransferase (n-C18:0), EC 2.3.1.51
   1-octadecanoyl-sn-glycerol 3-phosphate + Octadecanoyl-ACP (n-C18:0ACP) → acyl carrier protein + 1,2-dioctadecanoyl-sn-glycerol 3-phosphate  (cytosol)
   Genes: SPAR136_RS11420
   MetaNetX MNXR81586

61. glycerol-3-phosphate acyltransferase (C18:1), EC 2.3.1.15
   Glycerol 3-phosphate + cis-octadec-11-enoyl-[acyl-carrier protein] (n-C18:1) → 1-octadec-11-enoyl-sn-glycerol 3-phosphate + acyl carrier protein  (cytosol)
   Genes: SPAR136_RS03850 and SPAR136_RS07640
   MetaNetX MNXR82928

62. 1-octadec-7-enoyl-sn-glycerol 3-phosphate O-acyltransferase (n-C18:1), EC 2.3.1.51
   1-octadec-11-enoyl-sn-glycerol 3-phosphate + cis-octadec-11-enoyl-[acyl-carrier protein] (n-C18:1) → acyl carrier protein + 1,2-dioctadec-11-enoyl-sn-glycerol 3-phosphate  (cytosol)
   Genes: SPAR136_RS11420
   MetaNetX MNXR81588

63. CDP-diacylglycerol synthetase (n-C18:1), EC 2.7.7.41
   CTP + H+ + 1,2-dioctadec-11-enoyl-sn-glycerol 3-phosphate → CDP-1,2-dioctadec-11-enoylglycerol + Diphosphate  (cytosol)
   Genes: SPAR136_RS04935
   MetaNetX MNXR68654

64. Phosphatidylglycerol synthase (n-C18:1), EC 2.7.8.5
   CDP-1,2-dioctadec-11-enoylglycerol + Glycerol 3-phosphate → CMP + H+ + Phosphatidylglycerophosphate (dioctadec-11-enoyl, n-C18:1)  (cytosol)
   Genes: SPAR136_RS14800
   MetaNetX MNXR69699

65. phosphatidylglycerol phosphate phosphatase (n-C18:1), EC 3.1.3.27
   H2O + Phosphatidylglycerophosphate (dioctadec-11-enoyl, n-C18:1) → Phosphatidylglycerol (dioctadec-11-enoyl, n-C18:1) + phosphate  (cytosol)
   Genes: SPAR136_RS12985
   MetaNetX MNXR69687

66. anteisopentadecanoyl-glycerol-3-phosphate O-acyltransferase, EC 2.3.1.15
   fa4coa,Anteiso-C15:0 CoA Anteisopentadecanoyl-CoA + Glycerol 3-phosphate + H+ → 1-anteisopentadecanoyl-sn-glycerol 3-phosphate (12-methyl-tetradecanoyl, anteiso-C15) + CoA  (cytosol)
   Genes: SPAR136_RS03850 and SPAR136_RS07640
   MetaNetX MNXR28666

67. anteisopentadecanoyl-1-acylglycerol-3-phosphate O-acyltransferase, EC 2.3.1.51
   1-anteisopentadecanoyl-sn-glycerol 3-phosphate (12-methyl-tetradecanoyl, anteiso-C15) + fa4coa,Anteiso-C15:0 CoA Anteisopentadecanoyl-CoA → CoA + H+ + 1,2-dianteisopentadecanoyl-sn-glycerol 3-phosphate (12-methyl-tetradecanoyl, anteiso-C15)  (cytosol)
   Genes: SPAR136_RS11420
   MetaNetX MNXR28675

68. anteisopentadecanoyl-phosphatidate cytidylyltransferase, EC 2.7.7.41
   CTP + H+ + 1,2-dianteisopentadecanoyl-sn-glycerol 3-phosphate (12-methyl-tetradecanoyl, anteiso-C15) → CDP-1,2-dianteisopentadecanoylglycerol (12-methyl-tetradecanoyl, anteiso-C15) + Diphosphate  (cytosol)
   Genes: SPAR136_RS04935
   MetaNetX MNXR80505

69. anteisopentadecanoyl-CDPdiacylglycerolsn-glycerol-3-phosphate 3-phosphatidyltransferase, EC 2.7.8.5
   CDP-1,2-dianteisopentadecanoylglycerol (12-methyl-tetradecanoyl, anteiso-C15) + Glycerol 3-phosphate → CMP + H+ + Phosphatidylglycerophosphate (12-methyl-tetradecanoyl, anteiso-C15)  (cytosol)
   Genes: SPAR136_RS14800
   MetaNetX MNXR28720

70. anteisopentadecanoyl-Phosphatidylglycerophosphate phosphohydrolase, EC 3.1.3.27
   H2O + Phosphatidylglycerophosphate (12-methyl-tetradecanoyl, anteiso-C15) → Phosphatidylglycerol (12-methyl-tetradecanoyl, anteiso-C15) + phosphate  (cytosol)
   Genes: SPAR136_RS12985
   MetaNetX MNXR28726

71. anteisoheptadecanoyl-glycerol-3-phosphate O-acyltransferase, EC 2.3.1.15
   fa12coa,Anteiso-C17:0 CoA Anteisoheptadecanoyl-CoA + Glycerol 3-phosphate → 1-anteisoheptadecanoyl-sn-glycerol 3-phosphate (14-methyl-hexadecanoyl, anteiso-C17) + CoA  (cytosol)
   Genes: SPAR136_RS07640 and SPAR136_RS03850
   MetaNetX MNXR28663

72. anteisoheptadecanoyl-1-acylglycerol-3-phosphate O-acyltransferase, EC 2.3.1.51
   1-anteisoheptadecanoyl-sn-glycerol 3-phosphate (14-methyl-hexadecanoyl, anteiso-C17) + fa12coa,Anteiso-C17:0 CoA Anteisoheptadecanoyl-CoA → CoA + 1,2-dianteisoheptadecanoyl-sn-glycerol 3-phosphate (14-methyl-hexadecanoyl, anteiso-C17)  (cytosol)
   Genes: SPAR136_RS11420
   MetaNetX MNXR28671

73. anteisoheptadecanoyl-phosphatidate cytidylyltransferase, EC 2.7.7.41
   CTP + H+ + 1,2-dianteisoheptadecanoyl-sn-glycerol 3-phosphate (14-methyl-hexadecanoyl, anteiso-C17) → CDP-1,2-dianteisoheptadecanoylglycerol (14-methyl-hexadecanoyl, anteiso-C17) + Diphosphate  (cytosol)
   Genes: SPAR136_RS04935
   MetaNetX MNXR80502

74. anteisoheptadecanoyl-CDPdiacylglycerolsn-glycerol-3-phosphate 3-phosphatidyltransferase, EC 2.7.8.5
   CDP-1,2-dianteisoheptadecanoylglycerol (14-methyl-hexadecanoyl, anteiso-C17) + Glycerol 3-phosphate → CMP + H+ + Phosphatidylglycerophosphate (14-methyl-hexadecanoyl, anteiso-C17)  (cytosol)
   Genes: SPAR136_RS14800
   MetaNetX MNXR28717

75. anteisoheptadecanoyl-Phosphatidylglycerophosphate phosphohydrolase, EC 3.1.3.27
   H2O + Phosphatidylglycerophosphate (14-methyl-hexadecanoyl, anteiso-C17) → Phosphatidylglycerol (14-methyl-hexadecanoyl, anteiso-C17) + phosphate  (cytosol)
   Genes: SPAR136_RS12985
   MetaNetX MNXR28723

76. anteisoheptadecanoyl-CDPdiacylglycerol-serine O-phosphatidyltransferase, EC 2.7.8.8
   CDP-1,2-dianteisoheptadecanoylglycerol (14-methyl-hexadecanoyl, anteiso-C17) + L-serine → CMP + H+ + Phosphatidylserine (14-methyl-hexadecanoyl, anteiso-C17)  (cytosol)
   MetaNetX MNXR28684

77. anteisoheptadecanoyl-phosphatidylserine decarboxylase, EC 4.1.1.65
   H+ + Phosphatidylserine (14-methyl-hexadecanoyl, anteiso-C17) → CO2 + Phosphatidylethanolamine (14-methyl-hexadecanoyl, anteiso-C17)  (cytosol)
   MetaNetX MNXR28690

78. anteisoheptadecanoyl-phosphatidic acid phosphatase, EC 3.1.3.4
   H2O + 1,2-dianteisoheptadecanoyl-sn-glycerol 3-phosphate (14-methyl-hexadecanoyl, anteiso-C17) → 1,2-Dianteisoheptadecanoyl-sn-glycerol + phosphate  (cytosol)
   MetaNetX MNXR28696

79. anteisoheptadecanoyl-UDP-glucosyltransferase (monoglucosyl)
   1,2-Dianteisoheptadecanoyl-sn-glycerol + UDPglucose ⇌ H+ + Monoglucosyl-1,2 dianteisoheptadecanoylglycerol + UDP  (cytosol)
   MetaNetX MNXR80529

80. anteisoheptadecanoyl-UDP-glucosyltransferase (diglucosyl)
   Monoglucosyl-1,2 dianteisoheptadecanoylglycerol + UDPglucose ⇌ Diglucosyl-1,2 dianteisoheptadecanoylglycerol + H+ + UDP  (cytosol)
   MetaNetX MNXR80520

81. anteisoheptadecanoyl-Diacylglycerol kinase, EC 2.7.1.107
   1,2-Dianteisoheptadecanoyl-sn-glycerol + ATP → ADP + H+ + 1,2-dianteisoheptadecanoyl-sn-glycerol 3-phosphate (14-methyl-hexadecanoyl, anteiso-C17)  (cytosol)
   Genes: SPAR136_RS08250
   MetaNetX MNXR28711

82. isotetradecanoyl-glycerol-3-phosphate O-acyltransferase, EC 2.3.1.15
   Glycerol 3-phosphate + H+ + fa1coa,Iso-C14:0 CoA Isotetradecanoyl-CoA → 1-isotetradecanoyl-sn-glycerol 3-phosphate (12-methyl-tridecanoyl, iso-C14) + CoA  (cytosol)
   Genes: SPAR136_RS03850 and SPAR136_RS07640
   MetaNetX MNXR28664

83. isotetradecanoyl-1-acylglycerol-3-phosphate O-acyltransferase, EC 2.3.1.51
   1-isotetradecanoyl-sn-glycerol 3-phosphate (12-methyl-tridecanoyl, iso-C14) + fa1coa,Iso-C14:0 CoA Isotetradecanoyl-CoA → CoA + H+ + 1,2-diisotetradecanoyl-sn-glycerol 3-phosphate (12-methyl-tridecanoyl, iso-C14)  (cytosol)
   Genes: SPAR136_RS11420
   MetaNetX MNXR28673

84. isotetradecanoyl-phosphatidate cytidylyltransferase, EC 2.7.7.41
   CTP + H+ + 1,2-diisotetradecanoyl-sn-glycerol 3-phosphate (12-methyl-tridecanoyl, iso-C14) → CDP-1,2-diisotetradecanoylglycerol (12-methyl-tridecanoyl, iso-C14) + Diphosphate  (cytosol)
   Genes: SPAR136_RS04935
   MetaNetX MNXR80503

85. isotetradecanoyl-CDPdiacylglycerolsn-glycerol-3-phosphate 3-phosphatidyltransferase, EC 2.7.8.5
   CDP-1,2-diisotetradecanoylglycerol (12-methyl-tridecanoyl, iso-C14) + Glycerol 3-phosphate → CMP + H+ + Phosphatidylglycerophosphate (12-methyltridecanoyl, iso-C14)  (cytosol)
   Genes: SPAR136_RS14800
   MetaNetX MNXR28718

86. isotetradecanoyl-Phosphatidylglycerophosphate phosphohydrolase, EC 3.1.3.27
   H2O + Phosphatidylglycerophosphate (12-methyltridecanoyl, iso-C14) → Phosphatidylglycerol (12-methyltridecanoyl, iso-C14) + phosphate  (cytosol)
   Genes: SPAR136_RS12985
   MetaNetX MNXR28724

87. isopentadecanoyl-glycerol-3-phosphate O-acyltransferase, EC 2.3.1.15
   Glycerol 3-phosphate + H+ + fa3coa,Iso-C15:0 CoA Isopentadecanoyl-CoA → 1-isopentadecanoyl-sn-glycerol 3-phosphate (13-methyl-tetradecanoyl, iso-C15) + CoA  (cytosol)
   Genes: SPAR136_RS03850 and SPAR136_RS07640
   MetaNetX MNXR28665

88. isopentadecanoyl-1-acylglycerol-3-phosphate O-acyltransferase, EC 2.3.1.51
   1-isopentadecanoyl-sn-glycerol 3-phosphate (13-methyl-tetradecanoyl, iso-C15) + fa3coa,Iso-C15:0 CoA Isopentadecanoyl-CoA → CoA + H+ + 1,2-diisopentadecanoyl-sn-glycerol 3-phosphate (13-methyl-tetradecanoyl, iso-C15)  (cytosol)
   Genes: SPAR136_RS11420
   MetaNetX MNXR28674

89. isopentadecanoyl-phosphatidate cytidylyltransferase, EC 2.7.7.41
   CTP + H+ + 1,2-diisopentadecanoyl-sn-glycerol 3-phosphate (13-methyl-tetradecanoyl, iso-C15) → CDP-1,2-diisopentadecanoylglycerol (13-methyl-tetradecanoyl, iso-C15) + Diphosphate  (cytosol)
   Genes: SPAR136_RS04935
   MetaNetX MNXR80504

90. isopentadecanoyl-CDPdiacylglycerolsn-glycerol-3-phosphate 3-phosphatidyltransferase, EC 2.7.8.5
   CDP-1,2-diisopentadecanoylglycerol (13-methyl-tetradecanoyl, iso-C15) + Glycerol 3-phosphate → CMP + H+ + Phosphatidylglycerophosphate (13-methyltetradecanoyl, iso-C15)  (cytosol)
   Genes: SPAR136_RS14800
   MetaNetX MNXR28719

91. isopentadecanoyl-Phosphatidylglycerophosphate phosphohydrolase, EC 3.1.3.27
   H2O + Phosphatidylglycerophosphate (13-methyltetradecanoyl, iso-C15) → Phosphatidylglycerol (13-methyltetradecanoyl, iso-C15) + phosphate  (cytosol)
   Genes: SPAR136_RS12985
   MetaNetX MNXR28725

92. isohexadecanoyl-glycerol-3-phosphate O-acyltransferase, EC 2.3.1.15
   Glycerol 3-phosphate + H+ + fa6coa,Iso-C16:0 CoA Isohexadecanoyl-CoA → 1-isohexadecanoyl-sn-glycerol 3-phosphate (14-methyl-pentadecanoyl, iso-C16) + CoA  (cytosol)
   Genes: SPAR136_RS07640 and SPAR136_RS03850
   MetaNetX MNXR28667

93. isohexadecanoyl-1-acylglycerol-3-phosphate O-acyltransferase, EC 2.3.1.51
   1-isohexadecanoyl-sn-glycerol 3-phosphate (14-methyl-pentadecanoyl, iso-C16) + fa6coa,Iso-C16:0 CoA Isohexadecanoyl-CoA → CoA + H+ + 1,2-diisohexadecanoyl-sn-glycerol 3-phosphate (14-methyl-pentadecanoyl, iso-C16)  (cytosol)
   Genes: SPAR136_RS11420
   MetaNetX MNXR28676

94. isohexadecanoyl-phosphatidate cytidylyltransferase, EC 2.7.7.41
   CTP + H+ + 1,2-diisohexadecanoyl-sn-glycerol 3-phosphate (14-methyl-pentadecanoyl, iso-C16) → CDP-1,2-diisohexadecanoylglycerol (14-methyl-pentadecanoyl, iso-C16) + Diphosphate  (cytosol)
   Genes: SPAR136_RS04935
   MetaNetX MNXR80506

95. isohexadecanoyl-CDPdiacylglycerolsn-glycerol-3-phosphate 3-phosphatidyltransferase, EC 2.7.8.5
   CDP-1,2-diisohexadecanoylglycerol (14-methyl-pentadecanoyl, iso-C16) + Glycerol 3-phosphate → CMP + H+ + Phosphatidylglycerophosphate (14-methylpentadecanoyl, iso-C16)  (cytosol)
   Genes: SPAR136_RS14800
   MetaNetX MNXR28721

96. isohexadecanoyl-Phosphatidylglycerophosphate phosphohydrolase, EC 3.1.3.27
   H2O + Phosphatidylglycerophosphate (14-methylpentadecanoyl, iso-C16) → Phosphatidylglycerol (14-methylpentadecanoyl, iso-C16) + phosphate  (cytosol)
   Genes: SPAR136_RS12985
   MetaNetX MNXR28727

97. isoheptadecanoyl-glycerol-3-phosphate O-acyltransferase, EC 2.3.1.15
   Glycerol 3-phosphate + fa11coa, Iso-C17:0 CoA Isoheptadecanoyl-CoA → 1-isoheptadecanoyl-sn-glycerol 3-phosphate (15-methyl-hexadecanoyl, iso-C17) + CoA  (cytosol)
   Genes: SPAR136_RS03850 and SPAR136_RS07640
   MetaNetX MNXR28662

98. isoheptadecanoyl-1-acylglycerol-3-phosphate O-acyltransferase, EC 2.3.1.51
   1-isoheptadecanoyl-sn-glycerol 3-phosphate (15-methyl-hexadecanoyl, iso-C17) + fa11coa, Iso-C17:0 CoA Isoheptadecanoyl-CoA → CoA + 1,2-diisoheptadecanoyl-sn-glycerol 3-phosphate (15-methyl-hexadecanoyl, iso-C17)  (cytosol)
   Genes: SPAR136_RS11420
   MetaNetX MNXR28672

99. isoheptadecanoyl-phosphatidate cytidylyltransferase, EC 2.7.7.41
   CTP + H+ + 1,2-diisoheptadecanoyl-sn-glycerol 3-phosphate (15-methyl-hexadecanoyl, iso-C17) → CDP-1,2-diisoheptadecanoylglycerol (15-methyl-hexadecanoyl, iso-C17) + Diphosphate  (cytosol)
   Genes: SPAR136_RS04935
   MetaNetX MNXR80501

100. isoheptadecanoyl-CDPdiacylglycerolsn-glycerol-3-phosphate 3-phosphatidyltransferase, EC 2.7.8.5
   CDP-1,2-diisoheptadecanoylglycerol (15-methyl-hexadecanoyl, iso-C17) + Glycerol 3-phosphate → CMP + H+ + Phosphatidylglycerophosphate (15-methyl-hexadecanoyl, iso-C17)  (cytosol)
   Genes: SPAR136_RS14800
   MetaNetX MNXR28716

101. isoheptadecanoyl-Phosphatidylglycerophosphate phosphohydrolase, EC 3.1.3.27
   H2O + Phosphatidylglycerophosphate (15-methyl-hexadecanoyl, iso-C17) → Phosphatidylglycerol (15-methyl-hexadecanoyl, iso-C17) + phosphate  (cytosol)
   Genes: SPAR136_RS12985
   MetaNetX MNXR28722

102. isoheptadecanoyl-CDPdiacylglycerol-serine O-phosphatidyltransferase, EC 2.7.8.8
   CDP-1,2-diisoheptadecanoylglycerol (15-methyl-hexadecanoyl, iso-C17) + L-serine → CMP + H+ + Phosphatidylserine (15-methyl-hexadecanoyl, iso-C17)  (cytosol)
   MetaNetX MNXR28683

103. isoheptadecanoyl-phosphatidylserine decarboxylase, EC 4.1.1.65
   H+ + Phosphatidylserine (15-methyl-hexadecanoyl, iso-C17) → CO2 + Phosphatidylethanolamine (15-methyl-hexadecanoyl, iso-C17)  (cytosol)
   MetaNetX MNXR28689

104. isoheptadecanoyl-phosphatidic acid phosphatase, EC 3.1.3.4
   H2O + 1,2-diisoheptadecanoyl-sn-glycerol 3-phosphate (15-methyl-hexadecanoyl, iso-C17) → 1,2-Diisoheptadecanoyl-sn-glycerol + phosphate  (cytosol)
   MetaNetX MNXR28695

105. isoheptadecanoyl-Diacylglycerol kinase, EC 2.7.1.107
   1,2-Diisoheptadecanoyl-sn-glycerol + ATP → ADP + H+ + 1,2-diisoheptadecanoyl-sn-glycerol 3-phosphate (15-methyl-hexadecanoyl, iso-C17)  (cytosol)
   Genes: SPAR136_RS08250
   MetaNetX MNXR28710

106. glycerol-3-phosphate cytidylyltransferase, EC 2.7.7.39
   CTP + Glycerol 3-phosphate + H+ → CDPglycerol + Diphosphate  (cytosol)
   MetaNetX MNXR99874

107. Glycerol-3-Phosphate Dehydrogenase (NAD), EC 1.1.1.94
   Glycerol 3-phosphate + NAD+ ⇌ Dihydroxyacetone phosphate + H+ + NADH  (cytosol)
   Genes: SPAR136_RS14150
   MetaNetX MNXR2438

108. glycerol-3-phosphate dehydrogenase (NADP), EC 1.1.1.94
   Glycerol 3-phosphate + NADP+ → Dihydroxyacetone phosphate + H+ + NADPH  (cytosol)
   Genes: SPAR136_RS14150
   Rhea 11099; KEGG R00844; MetaNetX MNXR99877

109. glycerol 3 phosphate oxidase, EC 1.1.3.21
   Glycerol 3-phosphate + O2 → Dihydroxyacetone phosphate + Hydrogen peroxide  (cytosol)
   Genes: SPAR136_RS14620
   MetaNetX MNXR14674

110. apolipoprotein N acyl transferase, EC 2.3.1.-
   Acetyl-CoA + H2O + 2,3,4,5-Tetrahydrodipicolinate ⇌ N Acetyl L 2 amino 6 oxopimelate + CoA  (cytosol)
   Genes: 760877.3.23.peg
   MetaNetX MNXR7835

111. diacylglycerol kinase (n-C12:0), EC 2.7.1.107
   1,2-Diacyl-sn-glycerol (didodecanoyl, n-C12:0) + ATP → ADP + H+ + 1,2-didodecanoyl-sn-glycerol 3-phosphate  (cytosol)
   Genes: SPAR136_RS08250
   MetaNetX MNXR94179

112. diacylglycerol kinase (n-C14:0), EC 2.7.1.107
   1,2-Diacyl-sn-glycerol (ditetradecanoyl, n-C14:0) + ATP → ADP + H+ + 1,2-ditetradecanoyl-sn-glycerol 3-phosphate  (cytosol)
   Genes: SPAR136_RS08250
   MetaNetX MNXR94180

113. diacylglycerol kinase (n-C14:1), EC 2.7.1.107
   1,2-Diacyl-sn-glycerol (ditetradec-7-enoyl, n-C14:1) + ATP → ADP + H+ + 1,2-ditetradec-7-enoyl-sn-glycerol 3-phosphate  (cytosol)
   Genes: SPAR136_RS08250
   MetaNetX MNXR94181

114. diacylglycerol kinase (n-C16:0), EC 2.7.1.107
   1,2-Diacyl-sn-glycerol (dihexadecanoyl, n-C16:0) + ATP → ADP + H+ + 1,2-dihexadecanoyl-sn-glycerol 3-phosphate  (cytosol)
   Genes: SPAR136_RS08250
   MetaNetX MNXR82117

115. diacylglycerol kinase (n-C16:1), EC 2.7.1.107
   1,2-Diacyl-sn-glycerol (dihexadec-9-enoyl, n-C16:1) + ATP → ADP + H+ + 1,2-dihexadec-9-enoyl-sn-glycerol 3-phosphate  (cytosol)
   Genes: SPAR136_RS08250
   MetaNetX MNXR94182

116. diacylglycerol kinase (n-C18:1), EC 2.7.1.107
   1,2-Diacyl-sn-glycerol (dioctadec-11-enoyl, n-C18:1) + ATP → ADP + H+ + 1,2-dioctadec-11-enoyl-sn-glycerol 3-phosphate  (cytosol)
   Genes: SPAR136_RS08250
   MetaNetX MNXR94184

117. Glycerophosphodiester Phosphodiesterase (Glycerophosphocholine), EC 3.1.4.2, 3.1.4.46
   sn-Glycero-3-phosphocholine + H2O → Choline + Glycerol 3-phosphate + H+  (cytosol)
   Genes: SPAR136_RS08370
   Rhea 16064; KEGG R01030; MetaNetX MNXR100410

118. Glycerophosphodiester phosphodiesterase (Glycerophosphoethanolamine), EC 3.1.4.46
   sn-Glycero-3-phosphoethanolamine + H2O → Ethanolamine + Glycerol 3-phosphate + H+  (cytosol)
   Genes: SPAR136_RS08370
   MetaNetX MNXR2803

119. Glycerophosphodiester phosphodiesterase (Glycerophosphoglycerol), EC 3.1.4.46
   Glycerophosphoglycerol + H2O → Glycerol 3-phosphate + Glycerol + H+  (cytosol)
   Genes: SPAR136_RS08370
   MetaNetX MNXR69183

120. anteisopentadecanoyl-Diacylglycerol kinase, EC 2.7.1.107
   1,2-Dianteisopentadecanoyl-sn-glycerol + ATP → ADP + H+ + 1,2-dianteisopentadecanoyl-sn-glycerol 3-phosphate (12-methyl-tetradecanoyl, anteiso-C15)  (cytosol)
   Genes: SPAR136_RS08250
   MetaNetX MNXR28714

121. isohexadecanoyl-Diacylglycerol kinase, EC 2.7.1.107
   1,2-Diisohexadecanoyl-sn-glycerol + ATP → ADP + H+ + 1,2-diisohexadecanoyl-sn-glycerol 3-phosphate (14-methyl-pentadecanoyl, iso-C16)  (cytosol)
   Genes: SPAR136_RS08250
   MetaNetX MNXR28715

122. isopentadecanoyl-Diacylglycerol kinase, EC 2.7.1.107
   1,2-Diisopentadecanoyl-sn-glycerol + ATP → ADP + H+ + 1,2-diisopentadecanoyl-sn-glycerol 3-phosphate (13-methyl-tetradecanoyl, iso-C15)  (cytosol)
   Genes: SPAR136_RS08250
   MetaNetX MNXR28713

123. isotetradecanoyl-Diacylglycerol kinase, EC 2.7.1.107
   1,2-Diisotetradecanoyl-sn-glycerol + ATP → ADP + H+ + 1,2-diisotetradecanoyl-sn-glycerol 3-phosphate (12-methyl-tridecanoyl, iso-C14)  (cytosol)
   Genes: SPAR136_RS08250
   MetaNetX MNXR28712